Cardiolipin Biosynthesis CL(16:0/i-24:0/25:0/25:0) (SMP0209260)

Organism: Homo sapiens
Category: Metabolic

Description
Cardiolipin (CL) is an important component of the inner mitochondrial membrane where it constitutes about 20% of the total lipid composition. It is essential for the optimal function of numerous enzymes that are involved in mitochondrial energy metabolism (Wikipedia). Cardiolipin biosynthesis occurs mainly in the mitochondria, but there also exists an alternative synthesis route for CDP-diacylglycerol that takes place in the endoplasmic reticulum. This second route may supplement this pathway. All membrane-localized enzymes are coloured dark green in the image. First, dihydroxyacetone phosphate (or glycerone phosphate) from glycolysis is used by the cytosolic enzyme glycerol-3-phosphate dehydrogenase [NAD(+)] to synthesize sn-glycerol 3-phosphate. Second, the mitochondrial outer membrane enzyme glycerol-3-phosphate acyltransferase esterifies an acyl-group to the sn-1 position of sn-glycerol 3-phosphate to form 1-acyl-sn-glycerol 3-phosphate (lysophosphatidic acid or LPA). Third, the enzyme 1-acyl-sn-glycerol-3-phosphate acyltransferase converts LPA into phosphatidic acid (PA or 1,2-diacyl-sn-glycerol 3-phosphate) by esterifying an acyl-group to the sn-2 position of the glycerol backbone. PA is then transferred to the inner mitochondrial membrane to continue cardiolipin synthesis. Fourth, magnesium-dependent phosphatidate cytidylyltransferase catalyzes the conversion of PA into CDP-diacylglycerol. Fifth, CDP-diacylglycerol--glycerol-3-phosphate 3-phosphatidyltransferase synthesizes phosphatidylglycerophosphate (PGP). Sixth, phosphatidylglycerophosphatase and protein-tyrosine phosphatase dephosphorylates PGP to form phosphatidylglycerol (PG). Last, cardiolipin synthase catalyzes the synthesis of cardiolipin by transferring a phosphatidyl group from a second CDP-diacylglycerol to PG. It requires a divalent metal cation cofactor.

Reactions among these elements
1. Dihydroxyacetone phosphate + NADH => Glycerol 3-phosphate + NAD; enzyme: Glycerol-3-phosphate dehydrogenase [NAD(+)], cytoplasmic (GPD1)

Proteins
Glycerol-3-phosphate dehydrogenase [NAD(+)], cytoplasmic (GPD1, P21695); 1-Acyl-sn-glycerol-3-phosphate acyltransferase epsilon (AGPAT5, Q9NUQ2); Phosphatidate cytidylyltransferase 2 (CDS2, O95674); CDP-diacylglycerol--glycerol-3-phosphate 3-phosphatidyltransferase, mitochondrial (PGS1, Q32NB8); Phosphatidylglycerophosphatase and protein-tyrosine phosphatase 1 (PTPMT1, Q8WUK0); Cardiolipin synthase (CRLS1, Q9UJA2); Glycerol-3-phosphate acyltransferase

Genes in the diagram
GPAM

Metabolites
CDP-DG(25:0/25:0); Coenzyme A; Cytidine monophosphate; Cytidine triphosphate; Dihydroxyacetone phosphate; Glycerol 3-phosphate; Hydrogen Ion; Isotetracosanoyl-CoA; LysoPA(16:0/0:0); NAD; NADH; PG(16:0/16:0); Phosphate; Pyrophosphate; Water

References
PMID 16678169, PMID 21173190, PMID 22409430, PMID 16460752, PMID 24549054, PMID 7772607, PMID 14702039, PMID 17974005